A KEGG organism pathway
Organism: Nostoc sp. NIES-3756 (Prokaryotes > Bacteria > Cyanobacteriota > Nostoc)
The steps and any description are KEGG's general ones. This genome's genes are matched to them by orthology.

Reactions
  D-Glucose 1-phosphate => dTDP-glucose. dTTP + D-Glucose 1-phosphate <=> Diphosphate + dTDP-glucose (R02328, EC 2.7.7.24). Catalysed by glucose-1-phosphate thymidylyltransferase: rfbA (NOS3756_44040).
  dTDP-glucose => dTDP-4-oxo-6-deoxy-D-glucose. dTDP-glucose <=> dTDP-4-oxo-6-deoxy-D-glucose + H2O (R06513, EC 4.2.1.46). Catalysed by dTDP-glucose 4,6-dehydratase: rfbB (NOS3756_02550).

The pathway described above: Acarbose and validamycin biosynthesis - Nostoc sp. NIES-3756
KEGG pathway non00525
Class: Metabolism > Biosynthesis of other secondary metabolites
